Glyoxylate and dicarboxylate metabolism in an organism or community that the file does not name
Subsystem of Model Exported from COBRA Toolbox (emilpaulitz/PCM), a genome-scale metabolic model of an organism or community that the file does not name. It holds 8 reactions and 10 genes.

- Isocitrate ⇌ H2O, water + cis-Aconitate in the chloroplast. isocitrate hydro-lyase (cis-aconitate-forming) (EC 4.2.1.3), encoded by ATTanz_1_2G13900. KEGG R01900; MetaNetX MNXR191427.
- H2O, water + [FA0705] CoA 2:0 [Acetyl coenzyme A] + Oxaloacetate → CoA + H+, proton + Citrate in the chloroplast. acetyl-CoA:oxaloacetate C-acetyltransferase (thioester-hydrolysing) (EC 2.3.3.1, 2.3.3.3, 2.3.3.5, 2.3.3.16), no gene assigned. Rhea 16845, 16846; KEGG R00351; MetaNetX MNXR190844.
- alpha-Ketoglutarate, 2-Oxoglutarate + Glutamine + 2 H+, proton + 2 Reduced ferredoxin → 2 Glutamate + 2 Oxidized ferredoxin in the chloroplast. L-glutamate:ferredoxin oxidoreductase (transaminating) (EC 1.4.7.1), encoded by ATTanz_1_2G40430 or ATTanz_1_5G13010 or ATTanz_1_5G53180. KEGG R00021; MetaNetX MNXR100245.
- Citrate ⇌ H2O, water + cis-Aconitate in the chloroplast. citrate hydro-lyase (cis-aconitate-forming) (EC 4.2.1.3), encoded by ATTanz_1_2G13900. Rhea 10228, 10229; KEGG R01325; MetaNetX MNXR154367.
- H2O, water + 10-Formyltetrahydrofolate → Formate + H+, proton + 5,6,7,8-Tetrahydrofolate in the chloroplast. 10-formyltetrahydrofolate amidohydrolase (EC 3.5.1.10), encoded by GRMZM2G019437_T03.CDS or GRMZM2G155626_T01.CDS or GRMZM2G019437_T01.CDS or GRMZM2G019437_T02.CDS or GRMZM2G168281_T01.CDS. Rhea 19833, 19834; KEGG R00944; MetaNetX MNXR191095. Evidence and GPR from Uniprot or BRENDA
- NADH + Hydroxypyruvate → NAD+ + Glycerate in the chloroplast. D-glycerate:NAD+ 2-oxidoreductase (EC 1.1.1.26, 1.1.1.29, 1.1.1.81), no gene assigned. Rhea 17905, 17906; KEGG R01388; MetaNetX MNXR100325. Imported from aragem model, gpr from Uniprot
- 2 Hydrogen peroxide → 2 H2O, water + O2, oxygen in the chloroplast. hydrogen-peroxide:hydrogen-peroxide oxidoreductase (EC 1.11.1.21, 1.11.1.6), no gene assigned. Rhea 20309, 20310; KEGG R00009; MetaNetX MNXR96455. Imported from aragem model, gpr from Uniprot
- NADPH + Hydroxypyruvate → NADP+ + Glycerate in the chloroplast. D-glycerate:NADP+ 2-oxidoreductase (EC 1.1.1.79, 1.1.1.81), encoded by At1g17650. Rhea 18657, 18658; KEGG R01392; MetaNetX MNXR100336. Imported from aragem model, gpr from Uniprot